# Biosynthesis of cofactors - Janthinobacterium tructae (part 1 of 2)
KEGG pathway jas01240
Organism: Janthinobacterium tructae (Prokaryotes > Bacteria > Betaproteobacteria > Janthinobacterium)
Projected from a reference pathway through KEGG orthologs, so not all of it need apply to this organism.
Class: Pathway map

Heme biosynthesis, plants and bacteria, glutamate => heme (module M00121, complete in this genome)
1) L-Glutamate => L-Glutamyl-tRNA(Glu). tRNA(Glu) + L-Glutamate + ATP <=> L-Glutamyl-tRNA(Glu) + Diphosphate + AMP (R05578, EC 6.1.1.17). Catalysed by glutamyl-tRNA synthetase: FJQ89_27605.
2) L-Glutamyl-tRNA(Glu) => (S)-4-Amino-5-oxopentanoate. L-Glutamyl-tRNA(Glu) + NADPH + H+ <=> (S)-4-Amino-5-oxopentanoate + tRNA(Glu) + NADP+ (R04109, EC 1.2.1.70). Catalysed by glutamyl-tRNA reductase: FJQ89_19130.
3) (S)-4-Amino-5-oxopentanoate => 5-Aminolevulinate. 5-Aminolevulinate <=> (S)-4-Amino-5-oxopentanoate (R02272, EC 5.4.3.8). Catalysed by glutamate-1-semialdehyde 2,1-aminomutase: hemL (FJQ89_14600).
4) 5-Aminolevulinate => Porphobilinogen. 2 5-Aminolevulinate <=> Porphobilinogen + 2 H2O (R00036, EC 4.2.1.24). Catalysed by porphobilinogen synthase: hemB (FJQ89_06015).
5) Porphobilinogen => Hydroxymethylbilane. 4 Porphobilinogen + H2O <=> Hydroxymethylbilane + 4 Ammonia (R00084, EC 2.5.1.61). Catalysed by hydroxymethylbilane synthase: hemC (FJQ89_27010).
6) Hydroxymethylbilane => Uroporphyrinogen III. Hydroxymethylbilane <=> Uroporphyrinogen III + H2O (R03165, EC 4.2.1.75). Catalysed by uroporphyrinogen-III synthase: FJQ89_27015.
7) Uroporphyrinogen III => Coproporphyrinogen III. Uroporphyrinogen III <=> Coproporphyrinogen III + 4 CO2 (R03197, EC 4.1.1.37). Catalysed by uroporphyrinogen decarboxylase: FJQ89_17570.
8) Coproporphyrinogen III => Protoporphyrinogen IX. Coproporphyrinogen III + Oxygen <=> Protoporphyrinogen IX + 2 CO2 + 2 H2O (R03220, EC 1.3.3.3). Catalysed by coproporphyrinogen III oxidase: hemF (FJQ89_13720). Alternatively: Coproporphyrinogen III + 2 S-Adenosyl-L-methionine <=> Protoporphyrinogen IX + 2 CO2 + 2 L-Methionine + 2 5'-Deoxyadenosine (R06895, EC 1.3.98.3). Catalysed by oxygen-independent coproporphyrinogen III oxidase: FJQ89_03815, hemN (FJQ89_18255).
9) Protoporphyrinogen IX => Protoporphyrin. Protoporphyrinogen IX + 3 Acceptor <=> Protoporphyrin + 3 Reduced acceptor (R12605, EC 1.3.99.-). Catalysed by protoporphyrinogen IX oxidase: FJQ89_16280.
10) Protoporphyrin => Heme. Protoporphyrin + Fe2+ <=> Heme + 2 H+ (R00310, EC 4.98.1.1). Catalysed by protoporphyrin/coproporphyrin ferrochelatase: FJQ89_15970.

Cobalamin biosynthesis, cobyrinate a,c-diamide => cobalamin (module M00122, complete in this genome)
1) Cob(II)yrinate a,c diamide => Adenosyl cobyrinate a,c diamide. 2 ATP + 2 Cob(II)yrinate a,c diamide + [Reduced NADPH---hemoprotein reductase] <=> 2 Triphosphate + 2 Adenosyl cobyrinate a,c diamide + [Oxidized NADPH---hemoprotein reductase] (R12184, EC 2.5.1.17). Catalysed by cob(I)alamin adenosyltransferase: FJQ89_22270; cob(I)alamin adenosyltransferase: cobO (FJQ89_22830).
2) Adenosyl cobyrinate a,c diamide => Adenosyl cobyrinate hexaamide. Adenosyl cobyrinate a,c diamide + 4 L-Glutamine + 4 ATP + 4 H2O <=> Adenosyl cobyrinate hexaamide + 4 L-Glutamate + 4 Orthophosphate + 4 ADP (R05225, EC 6.3.5.10). Catalysed by adenosylcobyric acid synthase: FJQ89_22800.
3) Adenosyl cobyrinate hexaamide => Adenosyl cobinamide. ATP + Adenosyl cobyrinate hexaamide + (R)-1-Aminopropan-2-ol <=> ADP + Orthophosphate + Adenosyl cobinamide (R07302, EC 6.3.1.10). Catalysed by cobalamin biosynthesis protein CobC: FJQ89_22815; adenosylcobinamide-phosphate synthase: FJQ89_22820, FJQ89_24180.
4) Adenosyl cobinamide => Adenosyl cobinamide phosphate. Adenosyl cobinamide + ATP <=> Adenosyl cobinamide phosphate + ADP (R05221, EC 2.7.1.156). Catalysed by adenosylcobinamide kinase / adenosylcobinamide-phosphate guanylyltransferase: cobU (FJQ89_22825). Alternatively: Adenosyl cobinamide + GTP <=> Adenosyl cobinamide phosphate + GDP (R06558, EC 2.7.1.156). Catalysed by adenosylcobinamide kinase / adenosylcobinamide-phosphate guanylyltransferase: cobU.
- Alternative to steps 3-4: Adenosyl cobyrinate hexaamide => Adenosyl cobinamide phosphate. Adenosyl cobyrinate hexaamide + D-1-Aminopropan-2-ol O-phosphate + ATP <=> Adenosyl cobinamide phosphate + ADP + Orthophosphate (R06529, EC 6.3.1.10). Catalysed by cobalamin biosynthesis protein CobC: FJQ89_22815; adenosylcobinamide-phosphate synthase: FJQ89_22820, FJQ89_24180.
5) Adenosyl cobinamide phosphate => Adenosine-GDP-cobinamide. Adenosyl cobinamide phosphate + GTP <=> Adenosine-GDP-cobinamide + Diphosphate (R05222, EC 2.7.7.62). Catalysed by adenosylcobinamide kinase / adenosylcobinamide-phosphate guanylyltransferase: cobU.
6) New starting compound: Dimethylbenzimidazole => N1-(5-Phospho-alpha-D-ribosyl)-5,6-dimethylbenzimidazole. Nicotinate D-ribonucleotide + Dimethylbenzimidazole <=> Nicotinate + N1-(5-Phospho-alpha-D-ribosyl)-5,6-dimethylbenzimidazole + H+ (R04148, EC 2.4.2.21). Catalysed by nicotinate-nucleotide--dimethylbenzimidazole phosphoribosyltransferase: cobT (FJQ89_22860).
7) N1-(5-Phospho-alpha-D-ribosyl)-5,6-dimethylbenzimidazole => alpha-Ribazole. N1-(5-Phospho-alpha-D-ribosyl)-5,6-dimethylbenzimidazole + H2O <=> alpha-Ribazole + Orthophosphate (R04594, EC 3.1.3.73). Catalysed by alpha-ribazole phosphatase: FJQ89_22850.
8) Adenosine-GDP-cobinamide + alpha-Ribazole => Cobamide coenzyme. Cobamide coenzyme + GMP <=> Adenosine-GDP-cobinamide + alpha-Ribazole (R05223, EC 2.7.8.26). Catalysed by adenosylcobinamide-GDP ribazoletransferase: FJQ89_22855.

Riboflavin biosynthesis, plants and bacteria, GTP => riboflavin/FMN/FAD (module M00125, complete in this genome)
1) GTP => 2,5-Diamino-6-(5-phospho-D-ribosylamino)pyrimidin-4(3H)-one. GTP + 4 H2O <=> Formate + 2,5-Diamino-6-(5-phospho-D-ribosylamino)pyrimidin-4(3H)-one + 2 Orthophosphate (R00425, EC 3.5.4.25). Catalysed by GTP cyclohydrolase II: ribA (FJQ89_10395); 3,4-dihydroxy 2-butanone 4-phosphate synthase / GTP cyclohydrolase II: FJQ89_25935.
2) 2,5-Diamino-6-(5-phospho-D-ribosylamino)pyrimidin-4(3H)-one => 5-Amino-6-(5'-phosphoribosylamino)uracil. 2,5-Diamino-6-(5-phospho-D-ribosylamino)pyrimidin-4(3H)-one + H2O <=> 5-Amino-6-(5'-phosphoribosylamino)uracil + Ammonia (R03459, EC 3.5.4.26). Catalysed by diaminohydroxyphosphoribosylaminopyrimidine deaminase / 5-amino-6-(5-phosphoribosylamino)uracil reductase: ribD (FJQ89_25915).
3) 5-Amino-6-(5'-phosphoribosylamino)uracil => 5-Amino-6-(5'-phospho-D-ribitylamino)uracil. 5-Amino-6-(5'-phospho-D-ribitylamino)uracil + NADP+ <=> 5-Amino-6-(5'-phosphoribosylamino)uracil + NADPH + H+ (R03458, EC 1.1.1.193). Catalysed by diaminohydroxyphosphoribosylaminopyrimidine deaminase / 5-amino-6-(5-phosphoribosylamino)uracil reductase: ribD.
4) 5-Amino-6-(5'-phospho-D-ribitylamino)uracil => 5-Amino-6-(1-D-ribitylamino)uracil. 5-Amino-6-(5'-phospho-D-ribitylamino)uracil + H2O <=> 5-Amino-6-(1-D-ribitylamino)uracil + Orthophosphate (R07280, EC 3.1.3.104). Catalysed by FMN hydrolase / 5-amino-6-(5-phospho-D-ribitylamino)uracil phosphatase: FJQ89_16355.
5) New starting compound: D-Ribulose 5-phosphate => L-3,4-Dihydroxybutan-2-one 4-phosphate. D-Ribulose 5-phosphate <=> L-3,4-Dihydroxybutan-2-one 4-phosphate + Formate (R07281, EC 4.1.99.12). Catalysed by 3,4-dihydroxy 2-butanone 4-phosphate synthase: ribB (FJQ89_09915); 3,4-dihydroxy 2-butanone 4-phosphate synthase / GTP cyclohydrolase II: FJQ89_25935.
6) 5-Amino-6-(1-D-ribitylamino)uracil + L-3,4-Dihydroxybutan-2-one 4-phosphate => 6,7-Dimethyl-8-(D-ribityl)lumazine. 5-Amino-6-(1-D-ribitylamino)uracil + L-3,4-Dihydroxybutan-2-one 4-phosphate <=> 6,7-Dimethyl-8-(D-ribityl)lumazine + 2 H2O + Orthophosphate (R04457, EC 2.5.1.78). Catalysed by 6,7-dimethyl-8-ribityllumazine synthase: FJQ89_05945, FJQ89_25940.
7) 6,7-Dimethyl-8-(D-ribityl)lumazine => Riboflavin. 2 6,7-Dimethyl-8-(D-ribityl)lumazine <=> Riboflavin + 5-Amino-6-(1-D-ribitylamino)uracil (R00066, EC 2.5.1.9). Catalysed by riboflavin synthase: FJQ89_25920.
8) Riboflavin => FMN. ATP + Riboflavin <=> ADP + FMN (R00549, EC 2.7.1.26). Catalysed by riboflavin kinase / FMN adenylyltransferase: FJQ89_12890.
9) FMN => FAD. ATP + FMN <=> Diphosphate + FAD (R00161, EC 2.7.7.2). Catalysed by riboflavin kinase / FMN adenylyltransferase: FJQ89_12890.

Ubiquinone biosynthesis, prokaryotes, chorismate (+ polyprenyl-PP) => ubiquinol (module M00117, complete in this genome)
1) Chorismate <=> 4-Hydroxybenzoate. 4-Hydroxybenzoate + Pyruvate <=> Chorismate (R01302, EC 4.1.3.40). Catalysed by chorismate lyase: FJQ89_14635.
2) 4-Hydroxybenzoate + all-trans-Polyprenyl diphosphate => 4-Hydroxy-3-polyprenylbenzoate. all-trans-Polyprenyl diphosphate + 4-Hydroxybenzoate <=> 4-Hydroxy-3-polyprenylbenzoate + Diphosphate (R05000, EC 2.5.1.39). Catalysed by 4-hydroxybenzoate polyprenyltransferase: FJQ89_22350.
3) 4-Hydroxy-3-polyprenylbenzoate => 2-Polyprenylphenol. 2-Polyprenylphenol + CO2 <=> 4-Hydroxy-3-polyprenylbenzoate (R04985, EC 4.1.1.98). Catalysed by 4-hydroxy-3-polyprenylbenzoate decarboxylase: ubiD (FJQ89_25955); flavin prenyltransferase: FJQ89_17820.
4) 2-Polyprenylphenol => 2-Polyprenyl-6-hydroxyphenol. 2-Polyprenylphenol + NADPH + H+ + Oxygen <=> 2-Polyprenyl-6-hydroxyphenol + NADP+ + H2O (R08768, EC 1.14.13.240). Catalysed by 2-polyprenylphenol 6-hydroxylase: FJQ89_21415.
5) 2-Polyprenyl-6-hydroxyphenol => 2-Polyprenyl-6-methoxyphenol. 2-Polyprenyl-6-hydroxyphenol + S-Adenosyl-L-methionine <=> 2-Polyprenyl-6-methoxyphenol + S-Adenosyl-L-homocysteine (R08769, EC 2.1.1.222). Catalysed by 2-polyprenyl-6-hydroxyphenyl methylase / 3-demethylubiquinone-9 3-methyltransferase: ubiG (FJQ89_24605).
6) 2-Polyprenyl-6-methoxyphenol => 2-Methoxy-6-all-trans-polyprenyl-1,4-benzoquinol. 2-Polyprenyl-6-methoxyphenol + Oxygen <=> 2-Methoxy-6-all-trans-polyprenyl-1,4-benzoquinol + H2O (R12658, EC 1.14.13.-). Catalysed by 2-octaprenyl-6-methoxyphenol hydroxylase: FJQ89_16485.
7) 2-Methoxy-6-all-trans-polyprenyl-1,4-benzoquinol => 5-Methoxy-2-methyl-3-(all-trans-polyprenyl)benzene-1,4-diol. S-Adenosyl-L-methionine + 2-Methoxy-6-all-trans-polyprenyl-1,4-benzoquinol <=> S-Adenosyl-L-homocysteine + 5-Methoxy-2-methyl-3-(all-trans-polyprenyl)benzene-1,4-diol (R09737, EC 2.1.1.201). Catalysed by demethylmenaquinone methyltransferase / 2-methoxy-6-polyprenyl-1,4-benzoquinol methylase: ubiE (FJQ89_20735).
8) 5-Methoxy-2-methyl-3-(all-trans-polyprenyl)benzene-1,4-diol => 3-Demethylubiquinol. 5-Methoxy-2-methyl-3-(all-trans-polyprenyl)benzene-1,4-diol + Reduced acceptor + Oxygen <=> 3-Demethylubiquinol + Acceptor + H2O (R12067, EC 1.14.99.60). Catalysed by 3-demethoxyubiquinol 3-hydroxylase: coq7 (FJQ89_21990).
9) 3-Demethylubiquinol => Ubiquinol. S-Adenosyl-L-methionine + 3-Demethylubiquinol <=> S-Adenosyl-L-homocysteine + Ubiquinol (R12657, EC 2.1.1.64). Catalysed by 2-polyprenyl-6-hydroxyphenyl methylase / 3-demethylubiquinone-9 3-methyltransferase: ubiG.

Tetrahydrofolate biosynthesis, GTP => THF (module M00126, complete in this genome)
1) GTP => Formamidopyrimidine nucleoside triphosphate. GTP + H2O <=> Formamidopyrimidine nucleoside triphosphate (R00428, EC 3.5.4.16). Catalysed by GTP cyclohydrolase IA: FJQ89_06485, folE (FJQ89_17250); GTP cyclohydrolase IB: FJQ89_06350.
2) Formamidopyrimidine nucleoside triphosphate => 2,5-Diaminopyrimidine nucleoside triphosphate. Formamidopyrimidine nucleoside triphosphate + H2O <=> 2,5-Diaminopyrimidine nucleoside triphosphate + Formate (R05046, EC 3.5.4.16). Catalysed by GTP cyclohydrolase IA: FJQ89_06485, folE; GTP cyclohydrolase IB: FJQ89_06350.
3) 2,5-Diaminopyrimidine nucleoside triphosphate <=> 2,5-Diamino-6-(5'-triphosphoryl-3',4'-trihydroxy-2'-oxopentyl)-amino-4-oxopyrimidine (R05048, EC 3.5.4.16). Catalysed by GTP cyclohydrolase IA: FJQ89_06485, folE; GTP cyclohydrolase IB: FJQ89_06350.
4) 2,5-Diamino-6-(5'-triphosphoryl-3',4'-trihydroxy-2'-oxopentyl)-amino-4-oxopyrimidine => 7,8-Dihydroneopterin 3'-triphosphate. 7,8-Dihydroneopterin 3'-triphosphate + H2O <=> 2,5-Diamino-6-(5'-triphosphoryl-3',4'-trihydroxy-2'-oxopentyl)-amino-4-oxopyrimidine (R04639, EC 3.5.4.16). Catalysed by GTP cyclohydrolase IA: FJQ89_06485, folE; GTP cyclohydrolase IB: FJQ89_06350.
5) 7,8-Dihydroneopterin 3'-triphosphate => Dihydroneopterin phosphate. 7,8-Dihydroneopterin 3'-triphosphate + H2O <=> Dihydroneopterin phosphate + Diphosphate (R04638, EC 3.6.1.67). Catalysed by dihydroneopterin triphosphate diphosphatase: nudB (FJQ89_20775).
6) Dihydroneopterin phosphate => 7,8-Dihydroneopterin. Reaction R04621. No gene is listed for this step.
- Alternative to steps 5-6: 7,8-Dihydroneopterin 3'-triphosphate => 7,8-Dihydroneopterin. 7,8-Dihydroneopterin 3'-triphosphate + 3 H2O <=> 7,8-Dihydroneopterin + 3 Orthophosphate (R04620, EC 3.1.3.1). Catalysed by alkaline phosphatase: FJQ89_21935, FJQ89_21940; alkaline phosphatase D: FJQ89_13680, FJQ89_16875.
7) 7,8-Dihydroneopterin => 6-(Hydroxymethyl)-7,8-dihydropterin. 7,8-Dihydroneopterin <=> Glycolaldehyde + 6-(Hydroxymethyl)-7,8-dihydropterin (R03504, EC 4.1.2.25). Catalysed by 7,8-dihydroneopterin aldolase/epimerase/oxygenase: FJQ89_19915.
8) 6-(Hydroxymethyl)-7,8-dihydropterin => 6-Hydroxymethyl-7,8-dihydropterin diphosphate. ATP + 6-(Hydroxymethyl)-7,8-dihydropterin <=> AMP + 6-Hydroxymethyl-7,8-dihydropterin diphosphate (R03503, EC 2.7.6.3). Catalysed by 2-amino-4-hydroxy-6-hydroxymethyldihydropteridine diphosphokinase: folK (FJQ89_15835).
9) From the product of step 7: 6-(Hydroxymethyl)-7,8-dihydropterin => Dihydropteroate. 6-(Hydroxymethyl)-7,8-dihydropterin + 4-Aminobenzoate <=> Dihydropteroate + H2O (R03066, EC 2.5.1.15). Catalysed by dihydropteroate synthase: folP (FJQ89_01065).
10) From the product of step 8: 6-Hydroxymethyl-7,8-dihydropterin diphosphate => Dihydropteroate. 6-Hydroxymethyl-7,8-dihydropterin diphosphate + 4-Aminobenzoate <=> Diphosphate + Dihydropteroate (R03067, EC 2.5.1.15). Catalysed by dihydropteroate synthase: folP.
11) Dihydropteroate => Dihydrofolate. ATP + Dihydropteroate + L-Glutamate <=> ADP + Orthophosphate + Dihydrofolate (R02237, EC 6.3.2.12, 6.3.2.17). Catalysed by dihydrofolate synthase / folylpolyglutamate synthase: folC (FJQ89_11705).
12) Dihydrofolate <=> Tetrahydrofolate. Tetrahydrofolate + NAD+ <=> Dihydrofolate + NADH + H+ (R00936, EC 1.5.1.3). Catalysed by dihydrofolate reductase: FJQ89_07650. Alternatively: Tetrahydrofolate + NADP+ <=> Dihydrofolate + NADPH + H+ (R00939, EC 1.5.1.3). Catalysed by dihydrofolate reductase: FJQ89_07650.

Ubiquinone biosynthesis, O2-independent, prokaryotes, chorismate (+ polyprenyl-PP) => ubiquinol (module M00989, complete in this genome)
1) Chorismate <=> 4-Hydroxybenzoate. Reaction R01302 (FJQ89_14635), as in step 1 of module M00117.
2) 4-Hydroxybenzoate + all-trans-Polyprenyl diphosphate => 4-Hydroxy-3-polyprenylbenzoate. Reaction R05000 (FJQ89_22350), as in step 2 of module M00117.
3) 4-Hydroxy-3-polyprenylbenzoate => 2-Polyprenylphenol. Reaction R04985 (ubiD, FJQ89_17820), as in step 3 of module M00117.
4) 2-Polyprenylphenol => 2-Polyprenyl-6-hydroxyphenol. 2-Polyprenylphenol + Prephenate + Acceptor <=> 2-Polyprenyl-6-hydroxyphenol + Phenylpyruvate + CO2 + Reduced acceptor (R13439, EC 1.97.1.15). Catalysed by 2-(all-trans-polyprenyl)phenol 6-hydroxylase (prephenate) UbiU: FJQ89_00320; 2-(all-trans-polyprenyl)phenol 6-hydroxylase (prephenate) UbiV: FJQ89_00325.
5) 2-Polyprenyl-6-hydroxyphenol => 2-Polyprenyl-6-methoxyphenol. Reaction R08769 (ubiG), as in step 5 of module M00117.
6) 2-Polyprenyl-6-methoxyphenol => 2-Methoxy-6-all-trans-polyprenyl-1,4-benzoquinol. 2-Polyprenyl-6-methoxyphenol + Prephenate + Acceptor <=> 2-Methoxy-6-all-trans-polyprenyl-1,4-benzoquinol + Phenylpyruvate + CO2 + Reduced acceptor (R13440, EC 1.97.1.15). Catalysed by 2-(all-trans-polyprenyl)phenol 6-hydroxylase (prephenate) UbiU: FJQ89_00320; 2-(all-trans-polyprenyl)phenol 6-hydroxylase (prephenate) UbiV: FJQ89_00325.
7) 2-Methoxy-6-all-trans-polyprenyl-1,4-benzoquinol => 5-Methoxy-2-methyl-3-(all-trans-polyprenyl)benzene-1,4-diol. Reaction R09737 (ubiE), as in step 7 of module M00117.
8) 5-Methoxy-2-methyl-3-(all-trans-polyprenyl)benzene-1,4-diol => 3-Demethylubiquinol. 5-Methoxy-2-methyl-3-(all-trans-polyprenyl)benzene-1,4-diol + Prephenate + Acceptor <=> 3-Demethylubiquinol + Phenylpyruvate + CO2 + Reduced acceptor (R13441, EC 1.97.1.15). Catalysed by 2-(all-trans-polyprenyl)phenol 6-hydroxylase (prephenate) UbiU: FJQ89_00320; 2-(all-trans-polyprenyl)phenol 6-hydroxylase (prephenate) UbiV: FJQ89_00325.
9) 3-Demethylubiquinol => Ubiquinol. Reaction R12657 (ubiG), as in step 9 of module M00117.

Pyrimidine ribonucleotide biosynthesis, UMP => UDP/UTP,CDP/CTP (module M00052, complete in this genome)
1) UMP <=> UDP. ATP + UMP <=> ADP + UDP (R00158, EC 2.7.4.22). Catalysed by uridylate kinase: FJQ89_02175.
2) UDP <=> UTP. ATP + UDP <=> ADP + UTP (R00156, EC 2.7.4.6). Catalysed by nucleoside-diphosphate kinase: FJQ89_11065.
3) UTP => CTP. ATP + UTP + Ammonia <=> ADP + Orthophosphate + CTP (R00571, EC 6.3.4.2). Catalysed by CTP synthase: FJQ89_12155. Alternatively: ATP + UTP + L-Glutamine + H2O <=> ADP + Orthophosphate + CTP + L-Glutamate (R00573, EC 6.3.4.2). Catalysed by CTP synthase: FJQ89_12155.
4) CTP <=> CDP. ATP + CDP <=> ADP + CTP (R00570, EC 2.7.4.6). Catalysed by nucleoside-diphosphate kinase: FJQ89_11065.

NAD biosynthesis, aspartate => quinolinate => NAD (module M00115, complete in this genome)
1) L-Aspartate => Iminoaspartate. L-Aspartate + Oxygen <=> Iminoaspartate + Hydrogen peroxide (R00481, EC 1.4.3.16). Catalysed by L-aspartate oxidase: nadB (FJQ89_04120).
2) Iminoaspartate => Quinolinate. Quinolinate + 2 H2O + Orthophosphate <=> Iminoaspartate + Glycerone phosphate (R04292, EC 2.5.1.72). Catalysed by quinolinate synthase: nadA (FJQ89_05500).
3) Quinolinate => Nicotinate D-ribonucleotide. Nicotinate D-ribonucleotide + Diphosphate + CO2 <=> Quinolinate + 5-Phospho-alpha-D-ribose 1-diphosphate (R03348, EC 2.4.2.19). Catalysed by nicotinate-nucleotide pyrophosphorylase (carboxylating): FJQ89_05495.
4) Nicotinate D-ribonucleotide => Deamino-NAD+. ATP + Nicotinate D-ribonucleotide <=> Diphosphate + Deamino-NAD+ (R03005, EC 2.7.7.18). Catalysed by nicotinate-nucleotide adenylyltransferase: nadD (FJQ89_13725).
5) Deamino-NAD+ => NAD+. ATP + Deamino-NAD+ + L-Glutamine + H2O <=> AMP + Diphosphate + NAD+ + L-Glutamate (R00257, EC 6.3.5.1). Catalysed by NAD+ synthase (glutamine-hydrolysing): FJQ89_18485, FJQ89_27045.

Coenzyme A biosynthesis, pantothenate => CoA (module M00120, complete in this genome)
1) Pantothenate => D-4'-Phosphopantothenate. ATP + Pantothenate <=> ADP + D-4'-Phosphopantothenate (R03018, EC 2.7.1.33). Catalysed by type III pantothenate kinase: FJQ89_21820.
2) D-4'-Phosphopantothenate => (R)-4'-Phosphopantothenoyl-L-cysteine. CTP + D-4'-Phosphopantothenate + L-Cysteine <=> CMP + Diphosphate + (R)-4'-Phosphopantothenoyl-L-cysteine (R04231, EC 6.3.2.5). Catalysed by phosphopantothenoylcysteine decarboxylase / phosphopantothenate---cysteine ligase: coaBC (FJQ89_12905).
3) (R)-4'-Phosphopantothenoyl-L-cysteine => Pantetheine 4'-phosphate. (R)-4'-Phosphopantothenoyl-L-cysteine <=> Pantetheine 4'-phosphate + CO2 (R03269, EC 4.1.1.36). Catalysed by phosphopantothenoylcysteine decarboxylase / phosphopantothenate---cysteine ligase: coaBC.
4) Pantetheine 4'-phosphate => Dephospho-CoA. ATP + Pantetheine 4'-phosphate <=> Diphosphate + Dephospho-CoA (R03035, EC 2.7.7.3). Catalysed by pantetheine-phosphate adenylyltransferase: coaD (FJQ89_18580).
5) Dephospho-CoA => CoA. ATP + Dephospho-CoA <=> ADP + CoA (R00130, EC 2.7.1.24). Catalysed by dephospho-CoA kinase: FJQ89_22775.

Biotin biosynthesis, pimeloyl-ACP/CoA => biotin (module M00123, complete in this genome)
1) Pimeloyl-[acyl-carrier protein] => 8-Amino-7-oxononanoate. Pimeloyl-[acyl-carrier protein] + L-Alanine <=> 8-Amino-7-oxononanoate + Acyl-carrier protein + CO2 (R10124, EC 2.3.1.47). Catalysed by 8-amino-7-oxononanoate synthase: FJQ89_07680, bioF (FJQ89_18065).
2) New starting compound: Pimeloyl-CoA => 8-Amino-7-oxononanoate. Pimeloyl-CoA + L-Alanine <=> 8-Amino-7-oxononanoate + CoA + CO2 (R03210, EC 2.3.1.47). Catalysed by 8-amino-7-oxononanoate synthase: FJQ89_07680, bioF.
3) 8-Amino-7-oxononanoate => 7,8-Diaminononanoate. S-Adenosyl-L-methionine + 8-Amino-7-oxononanoate <=> S-Adenosyl-4-methylthio-2-oxobutanoate + 7,8-Diaminononanoate (R03231, EC 2.6.1.62). Catalysed by adenosylmethionine---8-amino-7-oxononanoate aminotransferase: FJQ89_18060.
4) 7,8-Diaminononanoate => Dethiobiotin. ATP + 7,8-Diaminononanoate + CO2 <=> ADP + Orthophosphate + Dethiobiotin (R03182, EC 6.3.3.3). Catalysed by dethiobiotin synthetase: bioD (FJQ89_18070).
5) Dethiobiotin => Biotin. Dethiobiotin + Sulfur donor + 2 S-Adenosyl-L-methionine + 2 e- + 2 H+ <=> Biotin + 2 L-Methionine + 2 5'-Deoxyadenosine (R01078, EC 2.8.1.6). Catalysed by biotin synthase: bioB (FJQ89_18075).

Molybdenum cofactor biosynthesis, GTP => molybdenum cofactor (module M00880, complete in this genome)
1) GTP => (8S)-3',8-Cyclo-7,8-dihydroguanosine 5'-triphosphate. GTP + S-Adenosyl-L-methionine + Reduced acceptor <=> (8S)-3',8-Cyclo-7,8-dihydroguanosine 5'-triphosphate + 5'-Deoxyadenosine + L-Methionine + Acceptor (R09394, EC 4.1.99.22). Catalysed by GTP 3',8-cyclase: moaA (FJQ89_03485), moaA (FJQ89_12775).
2) (8S)-3',8-Cyclo-7,8-dihydroguanosine 5'-triphosphate => Precursor Z. (8S)-3',8-Cyclo-7,8-dihydroguanosine 5'-triphosphate + H2O <=> Precursor Z + Diphosphate (R11372, EC 4.6.1.17). Catalysed by cyclic pyranopterin monophosphate synthase: moaC (FJQ89_15710).
3) Precursor Z => Molybdopterin. Precursor Z + 2 Thiocarboxy-[sulfur-carrier protein] <=> Molybdopterin + 2 Sulfur-carrier protein (R09395, EC 2.8.1.12). Catalysed by molybdopterin synthase catalytic subunit: moaE (FJQ89_27850).
4) Molybdopterin => Adenylated molybdopterin. ATP + Molybdopterin <=> Diphosphate + Adenylated molybdopterin (R09726, EC 2.7.7.75). Catalysed by molybdopterin adenylyltransferase: FJQ89_15230.
5) Adenylated molybdopterin => Molybdoenzyme molybdenum cofactor. Adenylated molybdopterin + Molybdate <=> Molybdoenzyme molybdenum cofactor + AMP + H2O (R09735, EC 2.10.1.1). Catalysed by molybdopterin molybdotransferase: FJQ89_03875, mobA (FJQ89_12780).

Adenine ribonucleotide biosynthesis, IMP => ADP,ATP (module M00049, complete in this genome)
1) IMP => N6-(1,2-Dicarboxyethyl)-AMP. GTP + IMP + L-Aspartate <=> GDP + Orthophosphate + N6-(1,2-Dicarboxyethyl)-AMP (R01135, EC 6.3.4.4). Catalysed by adenylosuccinate synthase: FJQ89_10995.
2) N6-(1,2-Dicarboxyethyl)-AMP => AMP. N6-(1,2-Dicarboxyethyl)-AMP <=> Fumarate + AMP (R01083, EC 4.3.2.2). Catalysed by adenylosuccinate lyase: purB (FJQ89_16625).
